long chain fatty acid ester synthesis (engineered) in Hyphomicrobium nitrativorans
Subsystem of Hyphomicrobium-nitrativorans (paromita98/RECONSTRUCTION-OF-GENOME-SCALE-METABOLIC-MODEL), a genome-scale metabolic model of Hyphomicrobium nitrativorans. It holds 35 reactions and 6 genes.

reaction | equation | compartment | EC | gene rule | PMID
rxn00011_c0: pyruvate:thiamin diphosphate acetaldehydetransferase (decarboxylating) | Pyruvate + H+ + TPP => CO2 + 2-Hydroxyethyl-ThPP | cytosol | 1.2.4.1 | (NC_022997_1_2274862_2275782 or NC_022997_1_304449_306038) and NC_022997_1_2805689_2803992 | -
rxn00873_c0: Butanoate:CoA ligase (AMP-forming) | ATP + CoA + Butyrate => H+ + AMP + PPi + Butyryl-CoA | cytosol | 6.2.1.3 | NC_022997_1_2398659_2400329 | -
rxn00947_c0: Palmitate:CoA ligase (AMP-forming) | ATP + CoA + Palmitate => H+ + AMP + PPi + Palmitoyl-CoA | cytosol | 6.2.1.3 | NC_022997_1_2398659_2400329 | -
rxn05247_c0: FACOAL140(ISO) | ATP + CoA + fa1 => AMP + PPi + fa1coa | cytosol | 6.2.1.3 | NC_022997_1_2398659_2400329 | -
rxn05248_c0: FACOAL150(anteiso) | ATP + CoA + fa4 => AMP + PPi + fa4coa | cytosol | 6.2.1.3 | NC_022997_1_2398659_2400329 | -
rxn05249_c0: FACOAL150(ISO) | ATP + CoA + fa3 => AMP + PPi + fa3coa | cytosol | 6.2.1.3 | NC_022997_1_2398659_2400329 | -
rxn05250_c0: FACOAL160(ISO) | ATP + CoA + fa6 => AMP + PPi + fa6coa | cytosol | 6.2.1.3 | NC_022997_1_2398659_2400329 | -
rxn05251_c0: FACOAL170(anteiso) | ATP + CoA + fa12 => AMP + PPi + fa12coa | cytosol | 6.2.1.3 | NC_022997_1_2398659_2400329 | -
rxn05252_c0: FACOAL170(ISO) | ATP + CoA + fa11 => AMP + PPi + fa11coa | cytosol | 6.2.1.3 | NC_022997_1_2398659_2400329 | -
rxn05736_c0: acyl-coenzyme A ligase | ATP + CoA + Myristic acid => H+ + AMP + PPi + Myristoyl-CoA | cytosol | 6.2.1.3 | NC_022997_1_2398659_2400329 | -
rxn08448_c0: fatty-acid-CoA ligase (decanoate transport via vectoral Co-A coupling) | ATP [cytosol] + CoA [cytosol] + H+ [extracellular space] + Decanoate [extracellular space] => 2 H+ [cytosol] + AMP [cytosol] + PPi [cytosol] + Decanoyl-CoA [cytosol] | several | 6.2.1.3 | NC_022997_1_2398659_2400329 | -
rxn08449_c0: fatty-acid-CoA ligase (dodecanoate transport via vectoral Co-A coupling) | ATP [cytosol] + CoA [cytosol] + H+ [extracellular space] + ddca [extracellular space] => 2 H+ [cytosol] + AMP [cytosol] + PPi [cytosol] + Lauroyl-CoA [cytosol] | several | 6.2.1.3 | NC_022997_1_2398659_2400329 | -
rxn08450_c0: fatty-acid-CoA ligase (tetradecanoate transport via vectoral Co-A coupling) | ATP [cytosol] + CoA [cytosol] + H+ [extracellular space] + Myristic acid [extracellular space] => 2 H+ [cytosol] + AMP [cytosol] + PPi [cytosol] + Myristoyl-CoA [cytosol] | several | 6.2.1.3 | NC_022997_1_2398659_2400329 | -
rxn08451_c0: fatty-acid-CoA ligase (tetradecenoate transport via vectoral Co-A coupling) | ATP [cytosol] + CoA [cytosol] + H+ [extracellular space] + tetradecenoate [extracellular space] => H+ [cytosol] + AMP [cytosol] + PPi [cytosol] + Tetradecenoyl-CoA [cytosol] | several | 6.2.1.3 | NC_022997_1_2398659_2400329 | -
rxn08452_c0: fatty-acid-CoA ligase (hexadecanoate transport via vectoral Co-A coupling) | ATP [cytosol] + CoA [cytosol] + H+ [extracellular space] + Palmitate [extracellular space] => 2 H+ [cytosol] + AMP [cytosol] + PPi [cytosol] + Palmitoyl-CoA [cytosol] | several | 6.2.1.3 | NC_022997_1_2398659_2400329 | -
rxn08453_c0: fatty-acid-CoA ligase (hexadecenoate transport via vectoral Co-A coupling) | ATP [cytosol] + CoA [cytosol] + H+ [extracellular space] + hexadecenoate [extracellular space] => H+ [cytosol] + AMP [cytosol] + PPi [cytosol] + Hexadecenoyl-CoA [cytosol] | several | 6.2.1.3 | NC_022997_1_2398659_2400329 | -
rxn08454_c0: fatty-acid-CoA ligase (octadecanoate transport via vectoral Co-A coupling) | ATP [cytosol] + CoA [cytosol] + H+ [extracellular space] + ocdca [extracellular space] => 2 H+ [cytosol] + AMP [cytosol] + PPi [cytosol] + strcoa [cytosol] | several | 6.2.1.3 | NC_022997_1_2398659_2400329 | -
rxn08455_c0: fatty-acid-CoA ligase (octadecenoate transport via vectoral Co-A coupling) | ATP [cytosol] + CoA [cytosol] + H+ [extracellular space] + octadecenoate [extracellular space] => H+ [cytosol] + AMP [cytosol] + PPi [cytosol] + Octadecenoyl-CoA [cytosol] | several | 6.2.1.3 | NC_022997_1_2398659_2400329 | -
rxn08456_c0: fatty-acid-CoA ligase (hexanoate transport via vectoral Co-A coupling) | ATP [cytosol] + CoA [cytosol] + H+ [extracellular space] + Hexanoate [extracellular space] => 2 H+ [cytosol] + AMP [cytosol] + PPi [cytosol] + Hexanoyl-CoA [cytosol] | several | 6.2.1.3 | NC_022997_1_2398659_2400329 | -
rxn08457_c0: fatty-acid-CoA ligase (octanoate transport via vectoral Co-A coupling) | ATP [cytosol] + CoA [cytosol] + H+ [extracellular space] + octanoate [extracellular space] => 2 H+ [cytosol] + AMP [cytosol] + PPi [cytosol] + Octanoyl-CoA [cytosol] | several | 6.2.1.3 | NC_022997_1_2398659_2400329 | -
rxn09444_c0: octanoyl-CoA ligase | ATP + CoA + octanoate => H+ + AMP + PPi + Octanoyl-CoA | cytosol | 6.2.1.3 | NC_022997_1_2398659_2400329 | -
rxn09447_c0: fatty-acid--CoA ligase (octadecynoate) | ATP + CoA + octadecynoate => AMP + PPi + Octadecynoyl-CoA | cytosol | 6.2.1.3 | NC_022997_1_2398659_2400329 | -
rxn09449_c0: acyl-coenzyme A ligase | ATP + CoA + ocdca => H+ + AMP + PPi + strcoa | cytosol | 6.2.1.3 | NC_022997_1_2398659_2400329 | -
rxn09452_c0: acyl-coenzyme A ligase | ATP + CoA + ddca => H+ + AMP + PPi + Lauroyl-CoA | cytosol | 6.2.1.3 | NC_022997_1_2398659_2400329 | -
rxn09453_c0: fatty-acid--CoA ligase (decanoate), peroxisomal | ATP + CoA + Decanoate => H+ + AMP + PPi + Decanoyl-CoA | cytosol | 6.2.1.3 | NC_022997_1_2398659_2400329 | -
rxn10019_c0: fatty-acid--CoA ligase (Iso-C16:1) | ATP + CoA + Fatty acid (Iso-C16:1) <=> H+ + AMP + PPi + Iso-C16:1 CoA | cytosol | 6.2.1.3 | NC_022997_1_2398659_2400329 | -
rxn10020_c0: fatty-acid--CoA ligase (anteiso-C17:1) | ATP + CoA + Fatty acid (Anteiso-C17:1) <=> H+ + AMP + PPi + Anteiso-C17:1 CoA | cytosol | 6.2.1.3 | NC_022997_1_2398659_2400329 | -
rxn10021_c0: fatty-acid--CoA ligase (Iso-C17:1) | ATP + CoA + Fatty acid (Iso-C17:1) <=> H+ + AMP + PPi + Iso-C17:1 CoA | cytosol | 6.2.1.3 | NC_022997_1_2398659_2400329 | -
rxn10404_c0: fatty-acid--CoA ligase (Iso-C14:0) | ATP + CoA + fa1 => AMP + PPi + Iso-C14:0 CoA | cytosol | 6.2.1.3 | NC_022997_1_2398659_2400329 | -
rxn10405_c0: fatty-acid--CoA ligase (anteiso-C15:0) | ATP + CoA + fa4 => AMP + PPi + Anteiso-C15:0 CoA | cytosol | 6.2.1.3 | NC_022997_1_2398659_2400329 | -
rxn10406_c0: fatty-acid--CoA ligase (Iso-C15:0) | ATP + CoA + fa3 => AMP + PPi + Iso-C15:0 CoA | cytosol | 6.2.1.3 | NC_022997_1_2398659_2400329 | -
rxn10407_c0: fatty-acid--CoA ligase (Iso-C16:0) | ATP + CoA + fa6 => AMP + PPi + Iso-C16:0 CoA | cytosol | 6.2.1.3 | NC_022997_1_2398659_2400329 | -
rxn10409_c0: fatty-acid--CoA ligase (Iso-C17:0) | ATP + CoA + fa11 => AMP + PPi + Iso-C17:0 CoA | cytosol | 6.2.1.3 | NC_022997_1_2398659_2400329 | -
rxn12282_c0: acyl coa transferase (c18:1(c9)) | ATP + CoA + Oleate => H+ + AMP + PPi + cis-octadec-9-enoyl-coa | cytosol | 6.2.1.3 | NC_022997_1_2398659_2400329 | -
rxn16323_c0: ethanol:quinone oxidoreductase | Ethanol + Q => Acetaldehyde + QH2 | cytosol | 1.1.5.5 | NC_022997_1_3025359_3023554 or NC_022997_1_706689_708443 | -